Pathway: Caprolactam degradation - Polynucleobacter sp. TUM22923
KEGG pathway polt00930
Organism: Polynucleobacter sp. TUM22923 (Prokaryotes > Bacteria > Betaproteobacteria > Polynucleobacter)
Derived from the reference map by orthology, which does not show that the pathway is active here.
Only part of this genome's gene assignments is listed here.
Class: Metabolism > Xenobiotics biodegradation and metabolism

## Reactions
* epsilon-Caprolactone => 6-Hydroxyhexanoic acid. epsilon-Caprolactone + H2O <=> 6-Hydroxyhexanoic acid (R03751, EC 3.1.1.17). Catalysed by gluconolactonase: TUM22923_05090.
* 5-Carboxy-2-pentenoyl-CoA => (3S)-3-Hydroxyadipyl-CoA. 5-Carboxy-2-pentenoyl-CoA + H2O <=> (3S)-3-Hydroxyadipyl-CoA (R06942, EC 4.2.1.17). Catalysed by enoyl-CoA hydratase: paaF (TUM22923_01480).
